Cardiolipin Biosynthesis CL(13:0/14:0/20:0/23:0) (SMP0495576)

Organism: Homo sapiens
Category: Metabolite Pathway / Metabolic

Description
Cardiolipin (CL) is an important component of the inner mitochondrial membrane where it constitutes about 20% of the total lipid composition. It is essential for the optimal function of numerous enzymes that are involved in mitochondrial energy metabolism (Wikipedia). Cardiolipin biosynthesis occurs mainly in the mitochondria, but there also exists an alternative synthesis route for CDP-diacylglycerol that takes place in the endoplasmic reticulum. This second route may supplement this pathway. All membrane-localized enzymes are coloured dark green in the image. First, dihydroxyacetone phosphate (or glycerone phosphate) from glycolysis is used by the cytosolic enzyme glycerol-3-phosphate dehydrogenase [NAD(+)] to synthesize sn-glycerol 3-phosphate. Second, the mitochondrial outer membrane enzyme glycerol-3-phosphate acyltransferase esterifies an acyl-group to the sn-1 position of sn-glycerol 3-phosphate to form 1-acyl-sn-glycerol 3-phosphate (lysophosphatidic acid or LPA). Third, the enzyme 1-acyl-sn-glycerol-3-phosphate acyltransferase converts LPA into phosphatidic acid (PA or 1,2-diacyl-sn-glycerol 3-phosphate) by esterifying an acyl-group to the sn-2 position of the glycerol backbone. PA is then transferred to the inner mitochondrial membrane to continue cardiolipin synthesis. Fourth, magnesium-dependent phosphatidate cytidylyltransferase catalyzes the conversion of PA into CDP-diacylglycerol. Fifth, CDP-diacylglycerol--glycerol-3-phosphate 3-phosphatidyltransferase synthesizes phosphatidylglycerophosphate (PGP). Sixth, phosphatidylglycerophosphatase and protein-tyrosine phosphatase dephosphorylates PGP to form phosphatidylglycerol (PG). Last, cardiolipin synthase catalyzes the synthesis of cardiolipin by transferring a phosphatidyl group from a second CDP-diacylglycerol to PG. It requires a divalent metal cation cofactor.

Proteins
Glycerol-3-phosphate dehydrogenase [NAD(+)], cytoplasmic (GPD1, P21695); 1-Acyl-sn-glycerol-3-phosphate acyltransferase epsilon (AGPAT5, Q9NUQ2); Phosphatidate cytidylyltransferase 2 (CDS2, O95674); CDP-diacylglycerol--glycerol-3-phosphate 3-phosphatidyltransferase, mitochondrial (PGS1, Q32NB8); Phosphatidylglycerophosphatase and protein-tyrosine phosphatase 1 (PTPMT1, Q8WUK0); Cardiolipin synthase (CRLS1, Q9UJA2); Glycerol-3-phosphate acyltransferase

Genes in the diagram
GPAM

Metabolites
Coenzyme A; Cytidine monophosphate; Cytidine triphosphate; Dihydroxyacetone phosphate; Glycerol 3-phosphate; Hydrogen Ion; NAD; NADH; PG(16:0/16:0); Phosphate; Pyrophosphate; Tetradecanoyl-CoA ; Tridecanoyl-CoA; Water

Reactions among these elements
1. Dihydroxyacetone phosphate + NADH => Glycerol 3-phosphate + NAD; catalyst: Glycerol-3-phosphate dehydrogenase [NAD(+)], cytoplasmic (GPD1)

References
PMID 16678169, PMID 21173190, PMID 22409430, PMID 18238778, PMID 24549054, PMID 7772607, PMID 14702039, PMID 17974005